One subsystem of 1496.6001.PATRIC.KEGGprot.bhi (csbl/cdifficile_diet_interactions), a genome-scale metabolic model of an organism or community that the file does not name: 4 reactions and 4 genes.
The model file names no subsystems; reactions are grouped by the subsystem or pathway that their identifiers have in BiGG, VMH, KEGG or MetaCyc, so a group may be only a fragment of its pathway.
Identifiers like psyt:DSAG12_01122 are KEGG genes, often of other species, which seem to stand in for this genome's matching genes.

1. Propanoyl-Coa:(Acceptor) 2,3-Oxidoreductase, EC 1.3.99.3
   Acrylyl-CoA + FADH2 → FAD + Propionyl-CoA  (cytosol)
   Genes: psyt:DSAG12_01122

2. 3-aminopropanal:NAD+ oxidoreductase, EC 1.2.1.-, 1.2.1.19, 1.2.1.3
   3-Aminopropanal + H2O + NAD ⇌ NADH + 2 H+ + beta-Alanine  (cytosol)
   Genes: cdf:CD630_22060

3. 3-Aminopropanoate:2-oxoglutarate aminotransferase, EC 2.6.1.19, 2.6.1.55
   2-Oxoglutarate + beta-Alanine ⇌ L-Glutamate + 3-Oxopropanoate  (cytosol)
   Genes: cdf:CD630_21580

4. Pantoate:Beta-Alanine Ligase (Amp-Forming), EC 6.3.2.1
   ATP + beta-Alanine + Pantoate → PPi + AMP + 2 H+ + PAN  (cytosol)
   Genes: cdf:CD630_15120

Genes: psyt:DSAG12_01122, cdf:CD630_21580, cdf:CD630_15120, cdf:CD630_22060

Subsystem: beta-Alanine metabolism